De Novo Triacylglycerol Biosynthesis TG(14:1(9Z)/20:4(5Z,8Z,11Z,14Z)/20:2(11Z,14Z)) (SMP0032597, PW033497)

Organism: Homo sapiens
Category: Metabolic

Description
A triglyceride (TG, triacylglycerol, TAG, or triacylglyceride) is an ester derived from glycerol and three fatty acids. Triglycerides are the main constituents of body fat in humans and other animals, as well as vegetable fat. They are also present in the blood to enable the bidirectional transference of adipose fat and blood glucose from the liver, and are a major component of human skin oils. (Wikipedia) De novo biosynthesis of triglycerides is also known as the phosphatidic acid pathway, and it is mainly associated with the liver and adipose tissue. All membrane-localized enzymes are coloured dark green in the image. First, dihydroxyacetone phosphate (or glycerone phosphate) from glycolysis is used by the cytosolic enzyme glycerol-3-phosphate dehydrogenase [NAD(+)] to synthesize sn-glycerol 3-phosphate. Second, the mitochondrial outer membrane enzyme glycerol-3-phosphate acyltransferase esterifies an acyl-group to the sn-1 position of sn-glycerol 3-phosphate to form 1-acyl-sn-glycerol 3-phosphate (lysophosphatidic acid or LPA). The next three steps are localized to the endoplasmic reticulum membrane. The enzyme 1-acyl-sn-glycerol-3-phosphate acyltransferase converts LPA into phosphatidic acid (1,2-diacyl-sn-glycerol 3-phosphate) by esterifying an acyl-group to the sn-2 position of the glycerol backbone. Next, magnesium-dependent phosphatidate phosphatase catalyzes the conversion of phosphatidic acid into diacylglycerol. Last, the enzyme diacylglycerol O-acyltransferase synthesizes triacylglycerol from diacylglycerol and a fatty acyl-CoA.

Steps
1. NADH + Dihydroxyacetone phosphate + Hydrogen Ion => NAD + Glycerol 3-phosphate; catalysed by Glycerol-3-phosphate dehydrogenase [NAD(+)], cytoplasmic (GPD1)
2. Myristoleoyl-CoA + Glycerol 3-phosphate => Coenzyme A + LPA(14:1(9Z)/0:0); catalysed by Glycerol-3-phosphate acyltransferase 1, mitochondrial (GPAM)
3. Arachidonyl-CoA + LPA(14:1(9Z)/0:0) => Coenzyme A + PA(14:1(9Z)/20:4(5Z,8Z,11Z,14Z)); catalysed by 1-acyl-sn-glycerol-3-phosphate acyltransferase alpha (AGPAT1)
4. Water + PA(14:1(9Z)/20:4(5Z,8Z,11Z,14Z)) => DG(14:1(9Z)/20:4(5Z,8Z,11Z,14Z)/0:0) + Phosphate; catalysed by Phosphatidate phosphatase LPIN1 (LPIN1)
5. Eicosadienoyl-CoA + DG(14:1(9Z)/20:4(5Z,8Z,11Z,14Z)/0:0) => Coenzyme A + TG(14:1(9Z)/20:4(5Z,8Z,11Z,14Z)/20:2(11Z,14Z)); catalysed by Diacylglycerol O-acyltransferase 1 (DGAT1)

Linked pathways
Glycolysis via Dihydroxyacetone phosphate

Proteins
Glycerol-3-phosphate acyltransferase 1, mitochondrial (GPAM, Q9HCL2); Glycerol-3-phosphate dehydrogenase [NAD(+)], cytoplasmic (GPD1, P21695); 1-acyl-sn-glycerol-3-phosphate acyltransferase alpha (AGPAT1, Q99943); Diacylglycerol O-acyltransferase 1 (DGAT1, O75907); Phosphatidate phosphatase LPIN1 (LPIN1, Q14693)

Metabolites
Arachidonyl-CoA; Coenzyme A; DG(14:1(9Z)/20:4(5Z,8Z,11Z,14Z)/0:0); Dihydroxyacetone phosphate; Eicosadienoyl-CoA; Glycerol 3-phosphate; Hydrogen Ion; LPA(14:1(9Z)/0:0); Myristoleoyl-CoA; NAD; NADH; PA(14:1(9Z)/20:4(5Z,8Z,11Z,14Z)); Phosphate; TG(14:1(9Z)/20:4(5Z,8Z,11Z,14Z)/20:2(11Z,14Z)); Water

References
PMID 18238778, PMID 21873652, PMID 16214399, PMID 8944226, PMID 24549054, PMID 7772607, PMID 14702039, PMID 17974005